One subsystem of myb71 (jotech/gapseq), a genome-scale metabolic model of an organism or community that the file does not name: 11 reactions and 7 genes.

reaction | equation | compartment | EC | gene rule | PMID
(2R,3S)-3-methylmalate:NAD+ oxidoreductase | NAD + D-erythro-3-Methylmalate => CO2 + NADH + 2-Oxobutyrate | cytosol | 1.1.1.85 | MYb71_2_1593 | -
L-Leucine:2-oxoglutarate aminotransferase | 2-Oxoglutarate + L-Leucine <=> L-Glutamate + 4MOP | cytosol | 2.6.1.42 | MYb71_1_1844 or MYb71_3_143 or MYb71_3_69 | -
L-Valine:2-oxoglutarate aminotransferase | 2-Oxoglutarate + L-Valine <=> L-Glutamate + 3-Methyl-2-oxobutanoate | cytosol | 2.6.1.42 | MYb71_1_1844 or MYb71_3_143 or MYb71_3_69 | -
L-Isoleucine:2-oxoglutarate aminotransferase | 2-Oxoglutarate + L-Isoleucine <=> L-Glutamate + 3MOP | cytosol | 2.6.1.42 | MYb71_1_1844 or MYb71_3_143 or MYb71_3_69 | -
acetyl-CoA:3-methyl-2-oxobutanoate C-acetyltransferase (thioester-hydrolysing, carboxymethyl-forming) | H2O + Acetyl-CoA + 3-Methyl-2-oxobutanoate => H+ + CoA + 2-Isopropylmalate | cytosol | 2.3.3.13 | MYb71_1_1889 | -
2-Isopropylmalate hydro-lyase | 2-Isopropylmalate <=> H2O + 2-Isopropylmaleate | cytosol | 4.2.1.33 | MYb71_1_2483 and MYb71_2_1585 | -
3-Isopropylmalate hydro-lyase | 3-Isopropylmalate <=> H2O + 2-Isopropylmaleate | cytosol | 4.2.1.33 | MYb71_1_2483 and MYb71_2_1585 | -
3-isopropylmalate dehydratase | 2-Isopropylmalate <=> 3-Isopropylmalate | cytosol | 4.2.1.33 | MYb71_1_2483 and MYb71_2_1585 | -
3-Isopropylmalate:NAD+ oxidoreductase | NAD + 3-Isopropylmalate <=> H+ + NADH + 2-isopropyl-3-oxosuccinate | cytosol | 1.1.1.85 | MYb71_2_1593 | -
2-Oxo-4-methyl-3-carboxypentanoate decarboxylation | H+ + 2-isopropyl-3-oxosuccinate => CO2 + 4MOP | cytosol | 1.1.1.85 | - | -
3-isopropylmalate dehydrogenase | NAD + 3-Isopropylmalate => CO2 + NADH + 4MOP | cytosol | 1.1.1.85 | MYb71_2_1593 | -

Genes: MYb71_2_1593, MYb71_1_1844, MYb71_3_143, MYb71_3_69, MYb71_1_1889, MYb71_1_2483, MYb71_2_1585

Subsystem: L-leucine biosynthesis